Organism: Bos taurus
Category: Metabolic
Propagated by homology from PW024316

## Description
A triglyceride (TG, triacylglycerol, TAG, or triacylglyceride) is an ester derived from glycerol and three fatty acids. Triglycerides are the main constituents of body fat in humans and other animals, as well as vegetable fat. They are also present in the blood to enable the bidirectional transference of adipose fat and blood glucose from the liver, and are a major component of human skin oils. (Wikipedia) De novo biosynthesis of triglycerides is also known as the phosphatidic acid pathway, and it is mainly associated with the liver and adipose tissue. All membrane-localized enzymes are coloured dark green in the image. First, dihydroxyacetone phosphate (or glycerone phosphate) from glycolysis is used by the cytosolic enzyme glycerol-3-phosphate dehydrogenase [NAD(+)] to synthesize sn-glycerol 3-phosphate. Second, the mitochondrial outer membrane enzyme glycerol-3-phosphate acyltransferase esterifies an acyl-group to the sn-1 position of sn-glycerol 3-phosphate to form 1-acyl-sn-glycerol 3-phosphate (lysophosphatidic acid or LPA). The next three steps are localized to the endoplasmic reticulum membrane. The enzyme 1-acyl-sn-glycerol-3-phosphate acyltransferase converts LPA into phosphatidic acid (1,2-diacyl-sn-glycerol 3-phosphate) by esterifying an acyl-group to the sn-2 position of the glycerol backbone. Next, magnesium-dependent phosphatidate phosphatase catalyzes the conversion of phosphatidic acid into diacylglycerol. Last, the enzyme diacylglycerol O-acyltransferase synthesizes triacylglycerol from diacylglycerol and a fatty acyl-CoA.

## Reactions among these elements
1. Dihydroxyacetone phosphate + NADH => Glycerol 3-phosphate + NAD; catalysed by Glycerol-3-phosphate dehydrogenase [NAD(+)], cytoplasmic (GPD1)
2. Erucoyl-CoA + Glycerol 3-phosphate => Coenzyme A + LysoPA(22:1(13Z)/0:0); catalysed by Glycerol-3-phosphate acyltransferase (GNPAT)
3. LysoPA(22:1(13Z)/0:0) + Stearoyl-CoA => Coenzyme A + PA(22:1(13Z)/18:0); catalysed by 1-Acyl-sn-glycerol-3-phosphate acyltransferase
4. PA(22:1(13Z)/18:0) + Water => DG(22:1(13Z)/18:0/0:0) + Phosphate; catalysed by Phosphatidate phosphatase
5. DG(22:1(13Z)/18:0/0:0) + Erucoyl-CoA => TG(22:1(13Z)/18:0/22:1(13Z)) + Coenzyme A; catalysed by Diacylglycerol O-acyltransferase

## Proteins
Glycerol-3-phosphate dehydrogenase [NAD(+)], cytoplasmic (GPD1, Q5EA88)

## Metabolites
Coenzyme A; DG(22:1(13Z)/18:0/0:0); Dihydroxyacetone phosphate; Erucoyl-CoA; Glycerol 3-phosphate; Hydrogen Ion; LysoPA(22:1(13Z)/0:0); NAD; NADH; PA(22:1(13Z)/18:0); Phosphate; Stearoyl-CoA; TG(22:1(13Z)/18:0/22:1(13Z)); Water

Pathway: De Novo Triacylglycerol Biosynthesis TG(22:1(13Z)/18:0/22:1(13Z)) (PW157641)